A KEGG organism pathway
Organism: Paenarthrobacter sp. NyZ202 (Prokaryotes > Bacteria > Actinomycetota > Paenarthrobacter)
Genes are placed on KEGG's reference pathway by orthology. The organism may not use every step.
Only part of this genome's gene assignments is listed here.

## Reaction sequence 1 (genes listed for only part of it)
1) Pantothenate => D-4'-Phosphopantothenate. ATP + Pantothenate <=> ADP + D-4'-Phosphopantothenate (R03018, EC 2.7.1.33). Catalysed by type I pantothenate kinase: coaA (ACPFL9_14780).
2) D-4'-Phosphopantothenate => (R)-4'-Phosphopantothenoyl-L-cysteine. Reaction R04230 or R04231.
3) (R)-4'-Phosphopantothenoyl-L-cysteine => Pantetheine 4'-phosphate. Reaction R03269.
4) Pantetheine 4'-phosphate <=> Dephospho-CoA. ATP + Pantetheine 4'-phosphate <=> Diphosphate + Dephospho-CoA (R03035, EC 2.7.7.3). Catalysed by pantetheine-phosphate adenylyltransferase: coaD (ACPFL9_12660).
5) Dephospho-CoA => CoA. ATP + Dephospho-CoA <=> ADP + CoA (R00130, EC 2.7.1.24). Catalysed by dephospho-CoA kinase: coaE (ACPFL9_10720).

## Reaction sequence 2 (genes listed for only part of it)
1) L-Valine <=> 3-Methyl-2-oxobutanoic acid. L-Valine + 2-Oxoglutarate <=> 3-Methyl-2-oxobutanoic acid + L-Glutamate (R01214, EC 2.6.1.42). Catalysed by branched-chain amino acid aminotransferase: ACPFL9_12780.
2) 3-Methyl-2-oxobutanoic acid => 2-Dehydropantoate. 5,10-Methylenetetrahydrofolate + 3-Methyl-2-oxobutanoic acid + H2O <=> Tetrahydrofolate + 2-Dehydropantoate (R01226, EC 2.1.2.11). Catalysed by 3-methyl-2-oxobutanoate hydroxymethyltransferase: panB (ACPFL9_08545).
3) 2-Dehydropantoate <=> (R)-Pantoate. Reaction R02472.
4) New starting compound: L-Aspartate => beta-Alanine. L-Aspartate <=> beta-Alanine + CO2 (R00489, EC 4.1.1.11). Catalysed by aspartate 1-decarboxylase: panD (ACPFL9_18695).
5) (R)-Pantoate + beta-Alanine => Pantothenate. ATP + (R)-Pantoate + beta-Alanine <=> AMP + Diphosphate + Pantothenate (R02473, EC 6.3.2.1). Catalysed by pantoate--beta-alanine ligase: panC (ACPFL9_00720).

## Further reactions
* Pyruvate => (S)-2-Acetolactate. (S)-2-Acetolactate + CO2 <=> 2 Pyruvate (R00226, EC 2.2.1.6). Catalysed by acetolactate synthase I/II/III large subunit: ACPFL9_05370; acetolactate synthase I/III small subunit: ilvN (ACPFL9_12835).
* (S)-2-Acetolactate => (R)-2,3-Dihydroxy-3-methylbutanoate. (R)-2,3-Dihydroxy-3-methylbutanoate + NADP+ <=> (S)-2-Acetolactate + NADPH + H+ (R04439, EC 1.1.1.86). Catalysed by ketol-acid reductoisomerase: ilvC (ACPFL9_12830).
* (R)-2,3-Dihydroxy-3-methylbutanoate => 3-Methyl-2-oxobutanoic acid. (R)-2,3-Dihydroxy-3-methylbutanoate <=> 3-Methyl-2-oxobutanoic acid + H2O (R04441, EC 4.2.1.9). Catalysed by dihydroxy-acid dehydratase: ilvD (ACPFL9_03045), ilvD (ACPFL9_12845).
* Pantetheine => Pantetheine 4'-phosphate. ATP + Pantetheine <=> ADP + Pantetheine 4'-phosphate (R02971, EC 2.7.1.33). Catalysed by type I pantothenate kinase: coaA.
* N-((R)-Pantothenoyl)-L-cysteine => (R)-4'-Phosphopantothenoyl-L-cysteine. ATP + N-((R)-Pantothenoyl)-L-cysteine <=> ADP + (R)-4'-Phosphopantothenoyl-L-cysteine (R04391, EC 2.7.1.33). Catalysed by type I pantothenate kinase: coaA.

Name of this pathway: Pantothenate and CoA biosynthesis - Paenarthrobacter sp. NyZ202
KEGG pathway pany00770
Class: Metabolism > Metabolism of cofactors and vitamins

## Modules complete in this genome
* Valine/isoleucine biosynthesis, pyruvate => valine / 2-oxobutanoate => isoleucine (M00019)
* Coenzyme A biosynthesis, pantothenate => CoA (M00120)
